Sulfur metabolism in an organism or community that the file does not name
Subsystem of newOryzae (nachonase/corOryzae), a genome-scale metabolic model of an organism or community that the file does not name. It holds 8 reactions and 14 genes.

1. ATP:adenylylsulfate 3'-phosphotransferase (r1147), EC 2.7.1.25
   5'-adenylyl sulfate + atp => 3'-phospho-5'-adenylyl sulfate + adp  (cytosol)
   Genes: OAory_01104510
   Note: Included by getModelFromHomology

2. adenosine 3',5'-bisphosphate,sulfite:oxidized-thioredoxin oxidoreductase (3'-phosphoadenosine-5'-phosphosulfate -forming) (r1148), EC 1.8.4.8
   3'-phospho-5'-adenylyl sulfate + thioredoxin dithiol => adenosine 3',5'-bisphosphate + sulfite + thioredoxin disulfide  (cytosol)
   Genes: OAory_01099180
   Note: Included by getModelFromHomology

3. hydrogen-sulfide:NADP+ oxidoreductase (r1149), EC 1.8.1.2
   3 nadph + sulfite => 3 h2o + h2s + 3 nadp(+)  (cytosol)
   Genes: OAory_01002910 or OAory_01075230 or OAory_01099010 or OAory_01109890 or OAory_01111010
   Note: Included by getModelFromHomology

4. sulfide:glutathione,quinone oxidoreductase (R11929_c), EC 1.8.5.8
   glutathione + h2s + quinone => hydroquinone (c15603) + s-sulfanylglutathione  (cytosol)
   Genes: OAory_01023870
   Note: Included by getModelFromHomology

5. Sulfite oxidase (r523), EC 1.8.3.1
   h2o + o2 + sulfite => h2o2 + sulfate  (cytosol)
   Genes: OAory_01084210 or OAory_01100130
   Note: Included by getModelFromHomology

6. ADP:sulfate adenylyltransferase (r1155), EC 2.7.7.5
   5'-adenylyl sulfate + phosphate <=> adp + sulfate  (cytosol)
   Genes: OAory_01008460 or OAory_01104510
   Note: Included by getModelFromHomology

7. choline sulfate sulfohydrolase (r1152), EC 3.1.6.6
   choline sulfate + h2o => choline + sulfate  (cytosol)
   Genes: OAory_01062590
   Note: Included by getModelFromHomology

8. thiosulfate:cyanide sulfurtranserase (R01931_c), EC 2.8.1.1
   cyanide ion + thiosulfate => sulfite + thiocyanate  (cytosol)
   Genes: OAory_01039980 or OAory_01042780
   Note: Included by getModelFromHomology